Lactobacillus plantarum UCMA 3037 (Tjmoutinho/Lactobacillus): Glycine, serine and threonine metabolism
Organism: Lactiplantibacillus plantarum UCMA 3037
21 reactions and 28 genes.
The model file names no subsystems; reactions are grouped by the subsystem or pathway that their identifiers have in BiGG, VMH, KEGG or MetaCyc, so a group may be only a fragment of its pathway.

1. ATP:L-aspartate 4-phosphotransferase (rxn00337_c), EC 2.7.2.4
   ATP + L-Aspartate ⇌ ADP + 4-Phospho-L-aspartate  (cytosol)
   Genes: (1284223_._3_._peg_._1518 or 1284223_._3_._peg_._2194) or 1284223_._3_._peg_._2847

2. L-Aspartate-4-semialdehyde:NADP+ oxidoreductase (phosphorylating) (rxn01643_c), EC 1.2.1.11
   NADPH + H+ + 4-Phospho-L-aspartate → NADP + Phosphate + L-Aspartate4-semialdehyde  (cytosol)
   Genes: 1284223_._3_._peg_._2943 or 1284223_._3_._peg_._2943

3. L-Homoserine:NAD+ oxidoreductase (rxn01301_c), EC 1.1.1.3
   NAD + L-Homoserine ⇌ NADH + H+ + L-Aspartate4-semialdehyde  (cytosol)
   Genes: (1284223_._3_._peg_._268 or 1284223_._3_._peg_._2972) or (1284223_._3_._peg_._268 or 1284223_._3_._peg_._2972)

4. L-Homoserine:NADP+ oxidoreductase (rxn01302_c), EC 1.1.1.3
   NADP + L-Homoserine ⇌ NADPH + H+ + L-Aspartate4-semialdehyde  (cytosol)
   Genes: (1284223_._3_._peg_._268 or 1284223_._3_._peg_._2972) or (1284223_._3_._peg_._268 or 1284223_._3_._peg_._2972)

5. ATP:(R)-glycerate 3-phosphotransferase (rxn01102_c), EC 2.7.1.31
   ATP + Glycerate ⇌ ADP + H+ + 3-Phosphoglycerate  (cytosol)
   Genes: 1284223_._3_._peg_._1117

6. 3-Phospho-D-glycerate:NAD+ 2-oxidoreductase (rxn01101_c), EC 1.1.1.95
   NAD + 3-Phosphoglycerate ⇌ NADH + H+ + 3-Phosphonooxypyruvate  (cytosol)
   Genes: 1284223_._3_._peg_._1716 or 1284223_._3_._peg_._2583

7. 3-Phosphoserine:2-oxoglutarate aminotransferase (rxn02914_c), EC 2.6.1.52
   2-Oxoglutarate + phosphoserine ⇌ L-Glutamate + 3-Phosphonooxypyruvate  (cytosol)
   Genes: 1284223_._3_._peg_._2584

8. D-Glycerate:NADP+ 2-oxidoreductase (rxn01013_c), EC 1.1.1.79, 1.1.1.81
   NADP + Glycerate ⇌ NADPH + H+ + Hydroxypyruvate  (cytosol)
   Genes: 1284223_._3_._peg_._1695 or 1284223_._3_._peg_._1695

9. D-Glycerate:NAD+ 2-oxidoreductase (rxn01011_c), EC 1.1.1.26, 1.1.1.29, 1.1.1.81
   NAD + Glycerate ⇌ NADH + H+ + Hydroxypyruvate  (cytosol)
   Genes: 1284223_._3_._peg_._1695 or 1284223_._3_._peg_._1695 or 1284223_._3_._peg_._1695

10. ATP:L-homoserine O-phosphotransferase (rxn01300_c), EC 2.7.1.39
   ATP + L-Homoserine ⇌ ADP + H+ + O-Phospho-L-homoserine  (cytosol)
   Genes: 1284223_._3_._peg_._267

11. O-phospho-L-homoserine phosphate-lyase (adding water;L-threonine-forming) (rxn01069_c), EC 4.2.3.1, 4.2.99.2
   H2O + O-Phospho-L-homoserine → Phosphate + L-Threonine  (cytosol)
   Genes: 1284223_._3_._peg_._1743

12. L-Arginine:glycine amidinotransferase (rxn00404_c), EC 2.1.4.1
   Glycine + L-Arginine ⇌ Ornithine + Glycocyamine  (cytosol)
   Genes: 1284223_._3_._peg_._2332

13. rxn12191 (rxn12191_c), EC 1.1.1.-, 1.1.1.1
   NADP + Choline ⇌ NADPH + H+ + Betaine aldehyde  (cytosol)
   Genes: 1284223_._3_._peg_._2329 or 1284223_._3_._peg_._2690 or 1284223_._3_._peg_._495 or 1284223_._3_._peg_._59 or 1284223_._3_._peg_._950

14. choline dehydrogenase (rxn10770_c), EC 1.1.1.1
   NAD + Choline ⇌ NADH + H+ + Betaine aldehyde  (cytosol)
   Genes: 1284223_._3_._peg_._2329 or 1284223_._3_._peg_._2690 or 1284223_._3_._peg_._495 or 1284223_._3_._peg_._59 or 1284223_._3_._peg_._950

15. L-cystathionine cysteine-lyase (deaminating; 2-oxobutanoate-forming) (rxn00742_c), EC 4.4.1.1
   H2O + Cystathionine → NH3 + L-Cysteine + 2-Oxobutyrate  (cytosol)
   Genes: 1284223_._3_._peg_._2622

16. L-serine hydro-lyase (adding hydrogen sulfide, L-cysteine-forming) (rxn05909_c), EC 4.2.1.22
   L-Serine + H+ + H2S ⇌ H2O + L-Cysteine  (cytosol)
   Genes: 1284223_._3_._peg_._2623

17. D-serine ammonia-lyase (rxn00166_c), EC 4.3.1.18
   D-Serine → NH3 + Pyruvate  (cytosol)
   Genes: 1284223_._3_._peg_._1728

18. L-serine ammonia-lyase (rxn00165_c), EC 4.2.1.13, 4.3.1.17, 4.3.1.19
   L-Serine → NH3 + Pyruvate  (cytosol)
   Genes: 1284223_._3_._peg_._2820 and 1284223_._3_._peg_._2821

19. 5,10-Methylenetetrahydrofolate:glycine hydroxymethyltransferase (rxn00692_c), EC 2.1.2.1
   H2O + Glycine + 5-10-Methylenetetrahydrofolate ⇌ L-Serine + Tetrahydrofolate  (cytosol)
   Genes: 1284223_._3_._peg_._1007

20. L-serine hydro-lyase [adding 1-C-(indol-3-yl)glycerol 3-phosphate; L-tryptophan and glyceraldehyde-3-phosphate-forming] (rxn01964_c), EC 4.2.1.20
   L-Serine + Indoleglycerol phosphate → H2O + L-Tryptophan + Glyceraldehyde3-phosphate  (cytosol)
   Genes: 1284223_._3_._peg_._501 and 1284223_._3_._peg_._502

21. S-aminomethyldihydrolipoylprotein:(6S)-tetrahydrofolate aminomethyltransferase (ammonia-forming) (rxn06600_c), EC 2.1.2.10
   Tetrahydrofolate + S-Aminomethyldihydrolipoylprotein → NH3 + 5-10-Methylenetetrahydrofolate + Dihydrolipolprotein  (cytosol)
   Genes: 1284223_._3_._peg_._1775